One subsystem of Generated from BioCyc Pathway/Genome Database (SMRUCC/GCModeller), a genome-scale metabolic model of an organism or community that the file does not name: 9 reactions and 7 genes.

1. GTP 7,8-8,9-dihydrolase (pyrophosphate-forming), EC 3.5.4.25
   3 H2O + GTP → 2 H+ + diphosphate + 2,5-diamino-6-(5-phospho-D-ribosylamino)pyrimidin-4(3H)-one + formate  (CCO-CYTOSOL)
   Genes: (XC_2471) or (XC_3538) or (XC_3810)

2. 2,5-Diamino-6-hydroxy-4-(5-phosphoribosylamino)-pyrimidine, EC 3.5.4.26
   H+ + H2O + 2,5-diamino-6-(5-phospho-D-ribosylamino)pyrimidin-4(3H)-one → 5-amino-6-(5-phospho-D-ribosylamino)uracil + ammonium  (CCO-CYTOSOL)
   Genes: XC_3541

3. 5-amino-6-(5-phosphoribitylamino)uracil:NADP+ 1'-oxidoreductase, EC 1.1.1.193
   5-amino-6-(5-phospho-D-ribosylamino)uracil + NADPH + H+ → 5-amino-6-(5-phospho-D-ribitylamino)uracil + NADP+  (CCO-CYTOSOL)
   Genes: XC_3541

4. pyrimidine phosphatase
   5-amino-6-(5-phospho-D-ribitylamino)uracil + H2O → 5-amino-6-(D-ribitylamino)uracil + phosphate  (CCO-CYTOSOL)

5. 6,7-Dimethyl-8-(1-D-ribityl)lumazine:6,7-dimethyl-8-(1-D-ribityl), EC 2.5.1.78
   5-amino-6-(D-ribitylamino)uracil + 1-deoxy-L-glycero-tetrulose 4-phosphate → H+ + 6,7-dimethyl-8-(1-D-ribityl)lumazine + phosphate + 2 H2O  (CCO-CYTOSOL)
   Genes: XC_3537

6. 6,7-Dimethyl-8-(1-D-ribityl)lumazine:6,7-dimethyl-8-(1-D-ribityl), EC 2.5.1.9
   H+ + 2 6,7-dimethyl-8-(1-D-ribityl)lumazine → 5-amino-6-(D-ribitylamino)uracil + riboflavin  (CCO-CYTOSOL)
   Genes: XC_3539

7. ATP:riboflavin 5'-phosphotransferase, EC 2.7.1.26
   riboflavin + ATP → H+ + FMN + ADP  (CCO-CYTOSOL)
   Genes: XC_3088

8. ATP:FMN adenylyltransferase, EC 2.7.7.2
   FMN + ATP + H+ → FAD + diphosphate  (CCO-CYTOSOL)
   Genes: XC_3088

9. 3,4-Dihydroxy-2-butanone 4-phosphate synthase, EC 4.1.99.12
   D-ribulose 5-phosphate → H+ + formate + 1-deoxy-L-glycero-tetrulose 4-phosphate  (CCO-CYTOSOL)
   Genes: XC_3538

Genes: XC_3539, XC_2471, XC_3538, XC_3810, XC_3541, XC_3088, XC_3537

Subsystem: flavin biosynthesis I (bacteria and plants)